AGORA2 Bacteroides vulgatus ERR2221272: Arginine and proline metabolism
Organism: Bacteroides vulgatus ERR2221272
20 reactions and 18 genes.

1. 5-deoxyadenosine nuclosidase
   5-Deoxyadenosine + H2O -> 5-deoxyribose + Adenine  (cytosol)

2. acetylglutamate kinase, EC 2.7.2.8
   N-acetyl-L-glutamate(2-) + ATP -> N-acetyl-L-gamma-glutamyl phosphate(3-) + ADP  (cytosol)
   Genes: ERR2221272.contigs.RAST.CDS.1196

3. acetylornithine transaminase, EC 2.6.1.11
   N(2)-acetyl-L-ornithine + 2-Oxoglutarate <-> 2-acetamido-5-oxopentanoate + L-glutamate  (cytosol)
   Genes: ERR2221272.contigs.RAST.CDS.4255

4. glutamate 5-kinase, EC 2.7.2.11
   ATP + L-glutamate -> ADP + L-Glutamate 5-phosphate  (cytosol)
   Genes: ERR2221272.contigs.RAST.CDS.3758

5. Glutamate-5-semialdehyde dehydrogenase, reversible, EC 1.2.1.41
   L-Glutamate 5-phosphate + H+ + NADPH <-> L-Glutamate 5-semialdehyde + NADP+ + phosphate  (cytosol)
   Genes: ERR2221272.contigs.RAST.CDS.3759

6. Adenosylmethionine Decarboxylase, EC 4.1.1.50
   S-Adenosyl-L-methionine + H+ -> S-Adenosylmethioninamine + CO2  (cytosol)

7. amidase, EC 3.5.1.4
   4-Guanidinobutanamide + H2O -> 4-Guanidinobutanoate + Ammonium  (cytosol)
   Genes: ERR2221272.contigs.RAST.CDS.384 or ERR2221272.contigs.RAST.CDS.3527

8. amidase, EC 3.5.1.4
   H2O + 2-Phenylacetamide -> Ammonium + phenylacetate  (cytosol)
   Genes: ERR2221272.contigs.RAST.CDS.384 or ERR2221272.contigs.RAST.CDS.3527

9. amidase, EC 3.5.1.4
   Acetamide + H2O -> Acetate + Ammonium  (cytosol)
   Genes: ERR2221272.contigs.RAST.CDS.3527 or ERR2221272.contigs.RAST.CDS.384

10. amidase, EC 3.5.1.4
   Acrylamide + H2O -> acrylate + Ammonium  (cytosol)
   Genes: ERR2221272.contigs.RAST.CDS.384 or ERR2221272.contigs.RAST.CDS.3527

11. arginine decarboxylase, EC 4.1.1.19
   L-arginine + H+ -> agmatinium(2+) + CO2  (cytosol)
   Genes: ERR2221272.contigs.RAST.CDS.1195

12. Agmantine deiminase, EC 3.5.3.12
   agmatinium(2+) + H2O -> N-Carbamoylputrescine + Ammonium  (cytosol)
   Genes: ERR2221272.contigs.RAST.CDS.385

13. L-Erythro-4-Hydroxyglutamate:2-Oxoglutarate Aminotransferase, EC 2.6.1.1
   2-Oxoglutarate + erythro-4-hydroxy-L-glutamate(1-) -> 4-hydroxy-2-oxoglutarate(2-) + L-glutamate  (cytosol)
   Genes: ERR2221272.contigs.RAST.CDS.3530 or ERR2221272.contigs.RAST.CDS.894 or ERR2221272.contigs.RAST.CDS.3395 or ERR2221272.contigs.RAST.CDS.3709 or ERR2221272.contigs.RAST.CDS.2417

14. 2-dehydro-3-deoxy-phosphogluconate aldolase, EC 4.1.2.14
   4-hydroxy-2-oxoglutarate(2-) <-> glyoxylate + Pyruvate  (cytosol)
   Genes: ERR2221272.contigs.RAST.CDS.4440 and ERR2221272.contigs.RAST.CDS.4440

15. methylthioadenosine nucleosidase, EC 3.2.2.16
   5-Methylthioadenosine + H2O -> 5-Methylthio-D-ribose + Adenine  (cytosol)
   Genes: ERR2221272.contigs.RAST.CDS.3701 and ERR2221272.contigs.RAST.CDS.3701

16. ornithine transaminase, EC 2.6.1.13
   2-Oxoglutarate + Ornithine -> L-Glutamate 5-semialdehyde + L-glutamate  (cytosol)
   Genes: ERR2221272.contigs.RAST.CDS.3470

17. L-ProlineNADP+ 5-oxidoreductase, EC 1.5.1.2
   NADP+ + L-proline <-> 1-Pyrroline-5-carboxylate + 2 H+ + NADPH  (cytosol)
   Genes: ERR2221272.contigs.RAST.CDS.4254

18. L-ProlineNAD+ 5-Oxidoreductase, EC 1.5.1.2, 1.5.99.8
   NAD+ + L-proline -> 1-Pyrroline-5-carboxylate + 2 H+ + NADH  (cytosol)
   Genes: ERR2221272.contigs.RAST.CDS.4254

19. Proline Dehydrogenase, EC 1.5.-.-, 1.5.99.8
   FAD + L-proline -> 1-Pyrroline-5-carboxylate + FADH2 + H+  (cytosol)
   Genes: ERR2221272.contigs.RAST.CDS.1827

20. Proline dehydrogenase (trans-4-Hydroxy-L-proline), EC 1.5.99.8
   trans-4-hydroxy-L-proline + FAD <-> L-1-Pyrroline-3-hydroxy-5-carboxylate + FADH2 + H+  (cytosol)
   Genes: ERR2221272.contigs.RAST.CDS.1827

Genes: ERR2221272.contigs.RAST.CDS.1196, ERR2221272.contigs.RAST.CDS.4255, ERR2221272.contigs.RAST.CDS.385, ERR2221272.contigs.RAST.CDS.384, ERR2221272.contigs.RAST.CDS.3527, ERR2221272.contigs.RAST.CDS.1195, ERR2221272.contigs.RAST.CDS.4440, ERR2221272.contigs.RAST.CDS.3530, ERR2221272.contigs.RAST.CDS.894, ERR2221272.contigs.RAST.CDS.3395, ERR2221272.contigs.RAST.CDS.3709, ERR2221272.contigs.RAST.CDS.2417, ERR2221272.contigs.RAST.CDS.3759, ERR2221272.contigs.RAST.CDS.3758, ERR2221272.contigs.RAST.CDS.3701, ERR2221272.contigs.RAST.CDS.3470, ERR2221272.contigs.RAST.CDS.4254, ERR2221272.contigs.RAST.CDS.1827